De Novo Triacylglycerol Biosynthesis TG(i-20:0/20:0/18:0) (SMP0147605)

Organism: Mus musculus
Category: Metabolite Pathway / Metabolic

Description
A triglyceride (TG, triacylglycerol, TAG, or triacylglyceride) is an ester derived from glycerol and three fatty acids. Triglycerides are the main constituents of body fat in humans and other animals, as well as vegetable fat. They are also present in the blood to enable the bidirectional transference of adipose fat and blood glucose from the liver, and are a major component of human skin oils. (Wikipedia) De novo biosynthesis of triglycerides is also known as the phosphatidic acid pathway, and it is mainly associated with the liver and adipose tissue. All membrane-localized enzymes are coloured dark green in the image. First, dihydroxyacetone phosphate (or glycerone phosphate) from glycolysis is used by the cytosolic enzyme glycerol-3-phosphate dehydrogenase [NAD(+)] to synthesize sn-glycerol 3-phosphate. Second, the mitochondrial outer membrane enzyme glycerol-3-phosphate acyltransferase esterifies an acyl-group to the sn-1 position of sn-glycerol 3-phosphate to form 1-acyl-sn-glycerol 3-phosphate (lysophosphatidic acid or LPA). The next three steps are localized to the endoplasmic reticulum membrane. The enzyme 1-acyl-sn-glycerol-3-phosphate acyltransferase converts LPA into phosphatidic acid (1,2-diacyl-sn-glycerol 3-phosphate) by esterifying an acyl-group to the sn-2 position of the glycerol backbone. Next, magnesium-dependent phosphatidate phosphatase catalyzes the conversion of phosphatidic acid into diacylglycerol. Last, the enzyme diacylglycerol O-acyltransferase synthesizes triacylglycerol from diacylglycerol and a fatty acyl-CoA.

Reactions among these elements
1. Dihydroxyacetone phosphate + NADH => Glycerol 3-phosphate + NAD; catalyst: Glycerol-3-phosphate dehydrogenase [NAD(+)], cytoplasmic (Gpd1)
2. Isoeicosanoyl-CoA + Glycerol 3-phosphate => Coenzyme A + LysoPA(i-20:0/0:0); catalyst: Glycerol-3-phosphate acyltransferase (Gpam)
3. LysoPA(i-20:0/0:0) + Eicosanoyl-CoA => Coenzyme A + PA(i-20:0/20:0); catalyst: 1-Acyl-sn-glycerol-3-phosphate acyltransferase
4. PA(i-20:0/20:0) + Water => DG(i-20:0/20:0/0:0) + Phosphate; catalyst: Phosphatidate phosphatase
5. DG(i-20:0/20:0/0:0) + Stearoyl-CoA => TG(i-20:0/20:0/18:0) + Coenzyme A; catalyst: Diacylglycerol O-acyltransferase

Proteins
Glycerol-3-phosphate dehydrogenase [NAD(+)], cytoplasmic (Gpd1, P13707)

Metabolites
Coenzyme A; DG(i-20:0/20:0/0:0); Dihydroxyacetone phosphate; Eicosanoyl-CoA; Glycerol 3-phosphate; Hydrogen Ion; Isoeicosanoyl-CoA; LysoPA(i-20:0/0:0); NAD; NADH; PA(i-20:0/20:0); Phosphate; Stearoyl-CoA; TG(i-20:0/20:0/18:0); Water

References
PMID 3027100, PMID 3755721, PMID 3015943, PMID 1721057, PMID 16682971, PMID 16141072, PMID 9299423, PMID 14656967, PMID 15367102, PMID 11792863, PMID 11138012, PMID 9789033